Pyruvate metabolism in Streptococcus thermophilus MN-ZLW-002
Subsystem of Path2Models BMID000000142223, a genome-scale metabolic model of Streptococcus thermophilus MN-ZLW-002. It holds 24 reactions and 23 genes.
The model assigns no subsystems; reactions are grouped by the KEGG pathway of their KEGG reaction, so a group may be only a fragment of its pathway. Arrows are two-way because the pipeline did not curate directions.

reaction | equation | compartment | EC | gene rule | PMID
MNXR4502_i: acetyl-CoA:phosphate acetyltransferase | CoA + acetyl phosphate(2-) <=> acetyl-CoA(4-) + phosphate | intracellular | 2.3.1.8 | Y1U_C1355 | -
MNXR15075_i: acetyl-CoA:enzyme N6-(dihydrolipoyl)lysine S-acetyltransferase | dihydrolipoylprotein + acetyl-CoA(4-) <=> CoA + [Dihydrolipoyllysine-residue acetyltransferase] S-acetyldihydrolipoyllysine | intracellular | 2.3.1.12 | Y1U_C0873 or Y1U_C0871 or Y1U_C0872 or Y1U_C0874 | -
MNXR59470_i: R03270 | H(+) + [Dihydrolipoyllysine-residue acetyltransferase] S-acetyldihydrolipoyllysine + Thiamine diphosphate <=> 2-Hydroxyethyl-ThPP + Enzyme N6-(lipoyl)lysine | intracellular | 1.2.4.1 | Y1U_C0871 or Y1U_C0872 or Y1U_C0873 or Y1U_C0874 | -
MNXR59103_i: pyruvate:thiamin diphosphate acetaldehydetransferase (decarboxylating) | H(+) + H(+) + pyruvate + Thiamine diphosphate <=> CO(2) + 2-Hydroxyethyl-ThPP | intracellular | 1.2.4.1, 2.2.1.6, 4.1.1.1 | Y1U_C0871 or Y1U_C0872 or Y1U_C0958 or Y1U_C1757 or Y1U_C1758 or Y1U_C0873 or Y1U_C0874 | -
MNXR4381_i: phosphate:oxaloacetate carboxy-lyase (adding phosphate;phosphoenolpyruvate-forming) | H(+) + oxaloacetate + phosphate <=> CO(2) + H2O + phosphoenolpyruvate | intracellular | 4.1.1.31 | Y1U_C0687 | -
MNXR56605_i: pyruvate:ferredoxin 2-oxidoreductase (CoA-acetylating) | H(+) + CO(2) + reduced ferredoxin + acetyl-CoA(4-) <=> CoA + oxidized ferredoxin + pyruvate | intracellular | 1.2.7.-, 1.2.7.1 | Y1U_C0871 or Y1U_C0872 or Y1U_C0873 or Y1U_C0874 or Y1U_C1552 | -
MNXR3215_i: (S)-Lactate:NAD+ oxidoreductase | H(+) + NADH(2-) + pyruvate <=> (S)-lactate + NAD(+) | intracellular | 1.1.1.27 | Y1U_C0619 or Y1U_C1197 | -
MNXR3190_i: (S)-Lactate:ferricytochrome-c 2-oxidoreductase | 2 H(+) + pyruvate + 2 ferrocytochrome c <=> (S)-lactate + 2 ferricytochrome c | intracellular | 1.1.2.3 | Y1U_C0619 or Y1U_C1197 | -
MNXR6946_i: (S)-Lactate:oxaloacetate oxidoreductase | pyruvate + (S)-malate <=> (S)-lactate + oxaloacetate | intracellular | 1.1.99.7 | Y1U_C0619 or Y1U_C1197 | -
MNXR4383_i: ATP:oxaloacetate carboxy-lyase (transphosphorylating;phosphoenolpyruvate-forming) | CO(2) + ADP + phosphoenolpyruvate <=> ATP + oxaloacetate | intracellular | 4.1.1.49 | Y1U_C0687 | -
MNXR55831_i: GTP:oxaloacetate carboxy-lyase (adding GTP;phosphoenolpyruvate-forming) | H(+) + oxaloacetate + GTP <=> CO(2) + GDP(2-) + phosphoenolpyruvate | intracellular | 4.1.1.32 | Y1U_C0687 | -
MNXR57656_i: ITP:oxaloacetate carboxy-lyase (adding ITP; phosphoenolpyruvate-forming) | H(+) + CO(2) + phosphoenolpyruvate + IDP <=> ITP(3-) + oxaloacetate | intracellular | 4.1.1.32, 4.1.1.49 | Y1U_C0687 | -
MNXR4545_i: ATP:pyruvate 2-O-phosphotransferase | pyruvate + ATP <=> H(+) + ADP + phosphoenolpyruvate | intracellular | 2.7.1.40 | Y1U_C1099 or Y1U_C0969 | -
MNXR15015_i: NTP:pyruvate O2-phosphotransferase | pyruvate + ribonucleoside triphosphate <=> ribonucleoside diphosphate + phosphoenolpyruvate | intracellular | 2.7.1.40 | Y1U_C1099 | -
MNXR4414_i: ATP:pyruvate,water phosphotransferase | H2O + pyruvate + ATP <=> 2 H(+) + AMP + phosphoenolpyruvate + phosphate | intracellular | 2.7.9.2 | Y1U_C1099 | -
MNXR60456_i: enzyme N6-(dihydrolipoyl)lysine:NAD+ oxidoreductase | H(+) + NADH(2-) + Enzyme N6-(lipoyl)lysine <=> dihydrolipoylprotein + NAD(+) | intracellular | 1.8.1.4 | Y1U_C0874 or Y1U_C0871 or Y1U_C0872 or Y1U_C0873 | -
MNXR353_i: acetaldehyde:NAD+ oxidoreductase (CoA-acetylating) | H(+) + NADH(2-) + acetyl-CoA(4-) <=> CoA + acetaldehyde + NAD(+) | intracellular | 1.2.1.10 | Y1U_C1767 | -
MNXR4175_i: Acetyl-CoA:formate C-acetyltransferase | CoA + pyruvate <=> acetyl-CoA(4-) + formate | intracellular | 1.97.1.4, 2.3.1.54 | Y1U_C1552 or Y1U_C0871 or Y1U_C0872 or Y1U_C0873 or Y1U_C0874 | -
MNXR3135_i: acetyl-CoA:3-methyl-2-oxobutanoate C-acetyltransferase (thioester-hydrolysing, carboxymethyl-forming) | H2O + acetyl-CoA(4-) + 3-methyl-2-oxobutanoate <=> H(+) + CoA + (2S)-2-isopropylmalate(2-) | intracellular | 2.3.3.13, 4.1.3.12 | Y1U_C1106 | -
MNXR358_i: Acetyl-CoA:carbon-dioxide ligase (ADP-forming) | H(+) + malonyl-CoA(5-) + ADP + phosphate <=> acetyl-CoA(4-) + ATP + bicarbonate | intracellular | 6.4.1.2 | Y1U_C0373 or Y1U_C0375 or Y1U_C0376 or Y1U_C0377 | -
MNXR390_i: ATP:acetate phosphotransferase | acetyl phosphate(2-) + ADP <=> acetate + ATP | intracellular | 2.7.2.1, 2.7.2.15 | Y1U_C1742 | -
MNXR461_i: Acetyl phosphate phosphohydrolase | H2O + acetyl phosphate(2-) <=> H(+) + acetate + phosphate | intracellular | 3.6.1.7 | Y1U_C0235 | -
MNXR8294_i: diphosphate:acetate phosphotransferase | acetyl phosphate(2-) + phosphate <=> diphosphate(3-) + acetate | intracellular | 2.7.2.12 | Y1U_C1742 | -
MNXR3231_i: (R)-S-Lactoylglutathione methylglyoxal-lyase (isomerizing) | methylglyoxal + glutathione <=> (R)-S-lactoylglutathionate(1-) | intracellular | 4.4.1.5 | Y1U_C1427 | -